Aflatoxin biosynthesis in Thauera sp. (strain MZ1T)
Subsystem of Path2Models BMID000000140233, a genome-scale metabolic model of Thauera sp. (strain MZ1T). It holds 1 reaction and 4 genes.
The model assigns no subsystems; reactions are grouped by the KEGG pathway of their KEGG reaction, so a group may be only a fragment of its pathway. Arrows are two-way because the pipeline did not curate directions.

1. Acetyl-CoA:carbon-dioxide ligase (ADP-forming), EC 6.4.1.2
   H(+) + malonyl-CoA(5-) + ADP + phosphate ⇌ acetyl-CoA(4-) + ATP + bicarbonate  (intracellular)
   Genes: Tmz1t_3060 or Tmz1t_3402 or Tmz1t_3445 or Tmz1t_3446